A KEGG organism pathway
Organism: Francisella tularensis subsp. holarctica LVS (Prokaryotes > Bacteria > other Gammaproteobacteria > Francisella)
Derived from the reference map by orthology, which does not show that the pathway is active here.

Genes:
FTL_0294: DNA mismatch repair protein MutS [K03555]
FTL_1576: DNA mismatch repair protein [K03572]
FTL_1656: DNA helicase II [K03657; EC 5.6.2.4]
FTL_0744: Exodeoxyribonuclease I [K01141; EC 3.1.11.1]
FTL_0754: Exodeoxyribonuclease VII large subunit [K03601; EC 3.1.11.6]
FTL_0755: hypothetical protein [K03602; EC 3.1.11.6]
FTL_1585: Single-stranded-DNA-specific exonuclease [K07462; EC 3.1.-.-]
FTL_0014: Single-strand binding protein [K03111]
FTL_0472: DNA polymerase III alpha subunit [K02337; EC 2.7.7.7]
FTL_0002: DNA polymerase III, beta chain [K02338; EC 2.7.7.7]
FTL_1905: DNA polymerase III, gamma/tau subunits [K02343; EC 2.7.7.7]
FTL_1898: DNA polymerase III, delta subunit [K02340; EC 2.7.7.7]
FTL_1604: DNA polymerase III, delta prime subunit [K02341; EC 2.7.7.7]
FTL_1003: DNA polymerase III, epsilon subunit [K02342; EC 2.7.7.7]
FTL_0209: DNA polymerase III (CHI subunit) protein [K02339; EC 2.7.7.7]
FTL_0676: DNA ligase [K01972; EC 6.5.1.2]

Name of this pathway: Mismatch repair - Francisella tularensis subsp. holarctica LVS
KEGG pathway ftl03430
Class: Genetic Information Processing > Replication and repair

DNA mismatch repair (MMR) is a highly conserved biological pathway that plays a key role in maintaining genomic stability. MMR corrects DNA mismatches generated during DNA replication, thereby preventing mutations from becoming permanent in dividing cells. MMR also suppresses homologous recombination and was recently shown to play a role in DNA damage signaling. Defects in MMR are associated with genome-wide instability, predisposition to certain types of cancer including HNPCC, resistance to certain chemotherapeutic agents, and abnormalities in meiosis and sterility in mammalian systems. The Escherichia coli MMR pathway has been extensively studied and is well characterized. In E. coli, the mismatch-activated MutS-MutL-ATP complex licenses MutH to incise the nearest unmethylated GATC sequence. UvrD and an exonuclease generate a gap. This gap is filled by pol III and DNA ligase. The GATC sites are then methylated by Dam. Several human MMR proteins have been identified based on their homology to E. coli MMR proteins. These include human homologs of MutS and MutL. Although E. coli MutS and MutL proteins are homodimers, human MutS and MutL homologs are heterodimers. The role of hemimethylated dGATC sites as a signal for strand discrimination is not conserved from E. coli to human. Human MMR is presumed to be nick-directed in vivo, and is thought to discriminate daughter and template strands using a strand-specific nick.
